Path2Models BMID000000141016: Bisphenol degradation
Organism: Thermodesulfobacterium sp. (strain OPB45)
1 reaction and 2 genes.
The model assigns no subsystems; reactions are grouped by the KEGG pathway of their KEGG reaction, so a group may be only a fragment of its pathway. Arrows are two-way because the pipeline did not curate directions.

1. R06891, EC 1.1.1.-
   H(+) + NADH(2-) + 4'-hydroxyacetophenone ⇌ 4-(1-hydroxyethyl)phenol + NAD(+)  (intracellular)
   Genes: TOPB45_0454 or TOPB45_0637